Vitamin B12 and protoheme metabolism in an organism or community that the file does not name
Subsystem of P2_D9 (Mvgnu/glyclact), a genome-scale metabolic model of an organism or community that the file does not name. It holds 3 reactions and 2 genes.
The model file names no subsystems; reactions are grouped by the subsystem or pathway that their identifiers have in BiGG, VMH, KEGG or MetaCyc, so a group may be only a fragment of its pathway.

reaction | equation | compartment | EC | gene rule | PMID
GDOCBIK | Adenosyl cobinamide + GTP <-> Adenosyl cobinamide phosphate + GDP + H+ | cytosol | - | EIOIGFPH_03461 | -
SAMU3 | S-Adenosyl-L-methionine + 7 H+ + Uroporphyrinogen III -> S-Adenosyl-L-homocysteine + Precorrin-1 | cytosol | - | EIOIGFPH_00076 | -
ALMPC | S-Adenosyl-L-methionine + Precorrin-1 -> S-Adenosyl-L-homocysteine + Dihydrosirohydrochlorin + 8 H+ | cytosol | - | EIOIGFPH_00076 | -